# Phospholipid Biosynthesis CL(15:0cycw5/18:1(9Z)/15:0cycw5/17:0cycw7) (SMP0121490, PW122798)

Organism: Pseudomonas aeruginosa
Category: Metabolite Pathway / Metabolic
Propagated by homology from SMP0001178

## Summary
Phospholipids are membrane components in P. aeruginosa. All phospholipids contain sn-glycerol-3-phosphate esterified with fatty acids at the sn-1 and sn-2 positions. The reaction starts from a glycerone phosphate (dihydroxyacetone phosphate) produced in glycolysis. The glycerone phosphate is transformed into an sn-glycerol 3-phosphate (glycerol 3 phosphate) by NADPH-driven glycerol-3-phosphate dehydrogenase. sn-Glycerol 3-phosphate is transformed to a 1-acyl-sn-glycerol 3-phosphate (lysophosphatidic acid). This can be achieved by an sn-glycerol-3-phosphate acyltransferase that interacts either with a long-chain acyl-CoA or with an acyl-[acp]. The 1-acyl-sn-glycerol 3-phosphate is transformed into a 1,2-diacyl-sn-glycerol 3-phosphate (phosphatidic acid) through a 1-acylglycerol-3-phosphate O-acyltransferase. This compound is then converted into a CPD-diacylglycerol through a CTP phosphatidate cytididyltransferase. CPD-diacylglycerol can be transformed either into an L-1-phosphatidylserine or an L-1-phosphatidylglycerol-phosphate through a phosphatidylserine synthase or a phosphatidylglycerophosphate synthase, respectively. The L-1-phosphatidylserine transforms into L-1-phosphatidylethanolamine through a phosphatidylserine decarboxylase. On the other hand, L-1-phosphatidylglycerol-phosphate gets transformed into an L-1-phosphatidyl-glycerol through a phosphatidylglycerophosphatase. These 2 products combine to produce a cardiolipin and an ethanolamine. The L-1 phosphatidyl-glycerol can also interact with cardiolipin synthase resulting in a glycerol and a cardiolipin.

## Reactions
1. Dihydroxyacetone phosphate + Hydrogen Ion + NADPH => NADP + Glycerol 3-phosphate; enzyme: glycerol-3-phosphate dehydrogenase (aerobic); EC 1.1.1.94
2. Glycerol 3-phosphate + 9,10-Methylenetetradecanoyl-CoA => Coenzyme A + LPA(15:0cycw5/0:0); enzyme: Glycerol-3-phosphate acyltransferase (plsB)
3. LPA(15:0cycw5/0:0) + acyl-[acp] => a holo-[acyl-carrier protein] + PA(15:0cycw5/18:1(9Z)); EC 2.3.1.51
4. Cytidine triphosphate + Hydrogen Ion + PA(15:0cycw5/18:1(9Z)) => CDP-DG(15:0cycw5/18:1(9Z)) + Pyrophosphate
5. L-Serine + CDP-DG(15:0cycw5/18:1(9Z)) => Cytidine monophosphate + Hydrogen Ion + PS(15:0cycw5/18:1(9Z))
6. Hydrogen Ion + PS(15:0cycw5/18:1(9Z)) => Carbon dioxide + PE(15:0cycw5/18:1(9Z)); enzyme: Phosphatidylserine decarboxylase proenzyme (psd)
7. LPA(15:0cycw5/0:0) + Oleoyl-CoA => Coenzyme A + PA(15:0cycw5/18:1(9Z))
8. acyl-[acp] + Glycerol 3-phosphate => a holo-[acyl-carrier protein] + LPA(15:0cycw5/0:0); enzyme: Glycerol-3-phosphate acyltransferase (plsB); EC 2.3.1.15
9. CDP-DG(15:0cycw5/17:0cycw7) + Glycerol 3-phosphate => Cytidine monophosphate + Hydrogen Ion + PGP(15:0cycw5/17:0cycw7); EC 2.7.8.5
10. Water + PGP(15:0cycw5/17:0cycw7) => PG(15:0cycw5/17:0cycw7) + Phosphate; enzyme: phosphatidylglycerophosphatase
11. PG(15:0cycw5/17:0cycw7) + PE(15:0cycw5/18:1(9Z)) => Ethanolamine + CL(15:0cycw5/18:1(9Z)/15:0cycw5/17:0cycw7)
12. PG(15:0cycw5/18:1(9Z)) + PG(15:0cycw5/17:0cycw7) => Glycerol + CL(15:0cycw5/18:1(9Z)/15:0cycw5/17:0cycw7); enzyme: cardiolipin synthase (clsA); EC 2.7.8.-

## Linked pathways
Glycolysis and Pyruvate Dehydrogenase (SMP0000807) via Dihydroxyacetone phosphate

## Proteins
Cardiolipin synthase A (clsA, B7V5T6); acyl-[acp]; Phosphatidylserine decarboxylase proenzyme (psd, A6VD70); Glycerol-3-phosphate acyltransferase (plsB, B7V2U0)

## Metabolites
9,10-Methylenetetradecanoyl-CoA; CDP-DG(15:0cycw5/17:0cycw7); CDP-DG(15:0cycw5/18:1(9Z)); CL(15:0cycw5/18:1(9Z)/15:0cycw5/17:0cycw7); Carbon dioxide; Coenzyme A; Cytidine monophosphate; Cytidine triphosphate; Dihydroxyacetone phosphate; Ethanolamine; Glycerol; Glycerol 3-phosphate; Hydrogen Ion; L-Serine; LPA(15:0cycw5/0:0); NADP; NADPH; Oleoyl-CoA; PA(15:0cycw5/18:1(9Z)); PE(15:0cycw5/18:1(9Z)); PG(15:0cycw5/17:0cycw7); PG(15:0cycw5/18:1(9Z)); PGP(15:0cycw5/17:0cycw7); PS(15:0cycw5/18:1(9Z)); Phosphate; Pyrophosphate; Water; a holo-[acyl-carrier protein]

## References
PMID 17038190, PMID 28767643, PMID 8654980, PMID 10984043, PMID 19047519